Degradation of aromatic compounds - Sphingomonas suaedae
KEGG pathway ssua01220
Organism: Sphingomonas suaedae (Prokaryotes > Bacteria > Alphaproteobacteria > Sphingomonas)
The steps and any description are KEGG's general ones. This genome's genes are matched to them by orthology.
Class: Pathway map

[Reactions]
- 2-Hydroxy-2,4-pentadienoate => 4-Hydroxy-2-oxopentanoate. 2-Hydroxy-2,4-pentadienoate + H2O <=> 4-Hydroxy-2-oxopentanoate (R02601, EC 4.2.1.80). Catalysed by 2-keto-4-pentenoate hydratase: FPZ54_10650.
- trans-Cinnamate => cis-3-(3-Carboxyethenyl)-3,5-cyclohexadiene-1,2-diol. trans-Cinnamate + Oxygen + NADH + H+ <=> cis-3-(3-Carboxyethenyl)-3,5-cyclohexadiene-1,2-diol + NAD+ (R06783, EC 1.14.12.19). Catalysed by 3-phenylpropionate/trans-cinnamate dioxygenase ferredoxin reductase component: FPZ54_06090.
- 2-Hydroxy-5-carboxymethylmuconate semialdehyde => 5-Carboxymethyl-2-hydroxymuconate. 2-Hydroxy-5-carboxymethylmuconate semialdehyde + NAD+ + H2O <=> 5-Carboxymethyl-2-hydroxymuconate + NADH + H+ (R04418, EC 1.1.1.312). Catalysed by 2-hydroxy-4-carboxymuconate semialdehyde hemiacetal dehydrogenase: FPZ54_06140.
- 2-Carboxy-2,5-dihydro-5-oxofuran-2-acetate => 2-Oxo-2,3-dihydrofuran-5-acetate. 2-Carboxy-2,5-dihydro-5-oxofuran-2-acetate <=> 2-Oxo-2,3-dihydrofuran-5-acetate + CO2 (R03470, EC 4.1.1.44). Catalysed by 4-carboxymuconolactone decarboxylase: FPZ54_17920, FPZ54_17945, FPZ54_17960, FPZ54_18015.
- 4-Hydroxybenzoate => 3,4-Dihydroxybenzoate. 4-Hydroxybenzoate + Oxygen + NADPH + H+ <=> 3,4-Dihydroxybenzoate + NADP+ + H2O (R01298, EC 1.14.13.2). Catalysed by p-hydroxybenzoate 3-monooxygenase: pobA (FPZ54_06135).
- 2-Hydroxy-5-carboxymethylmuconate semialdehyde => 5-Carboxymethyl-2-hydroxymuconate. 2-Hydroxy-5-carboxymethylmuconate semialdehyde + NADP+ + H2O <=> 5-Carboxymethyl-2-hydroxymuconate + NADPH + H+ (R04419, EC 1.1.1.312). Catalysed by 2-hydroxy-4-carboxymuconate semialdehyde hemiacetal dehydrogenase: FPZ54_06140.
- 4-Hydroxyphenylacetate => 3,4-Dihydroxyphenylacetate. 4-Hydroxyphenylacetate + Oxygen + NADH + H+ <=> 3,4-Dihydroxyphenylacetate + NAD+ + H2O (R02698, EC 1.14.14.9). Catalysed by flavin reductase (NADH): FPZ54_03500.
- Phenylpropanoate => cis-3-(Carboxy-ethyl)-3,5-cyclo-hexadiene-1,2-diol. Phenylpropanoate + Oxygen + NADH + H+ <=> cis-3-(Carboxy-ethyl)-3,5-cyclo-hexadiene-1,2-diol + NAD+ (R06782, EC 1.14.12.19). Catalysed by 3-phenylpropionate/trans-cinnamate dioxygenase ferredoxin reductase component: FPZ54_06090.
- 1-Hydroxymethylnaphthalene => 1-Naphthaldehyde. 1-Hydroxymethylnaphthalene + NAD+ <=> 1-Naphthaldehyde + NADH + H+ (R06917, EC 1.1.1.1). Catalysed by S-(hydroxymethyl)glutathione dehydrogenase / alcohol dehydrogenase: FPZ54_12120, FPZ54_19050; alcohol dehydrogenase, propanol-preferring: adhP (FPZ54_09065).
- (2-Naphthyl)methanol => 2-Naphthaldehyde. (2-Naphthyl)methanol + NAD+ <=> 2-Naphthaldehyde + NADH + H+ (R06927, EC 1.1.1.1). Catalysed by S-(hydroxymethyl)glutathione dehydrogenase / alcohol dehydrogenase: FPZ54_12120, FPZ54_19050; alcohol dehydrogenase, propanol-preferring: adhP.
